1003201.3 (emmamglass/PATHGENN): Alanine, aspartate and glutamate metabolism
Organism: Rickettsia typhi str. TH1527
9 reactions and 8 genes.
The model file names no subsystems; reactions are grouped by the subsystem or pathway that their identifiers have in BiGG, VMH, KEGG or MetaCyc, so a group may be only a fragment of its pathway.
Identifiers like hgn:E6W36_08880 are KEGG genes, often of other species, which seem to stand in for this genome's matching genes.

reaction | equation | compartment | EC | gene rule | PMID
2-Oxosuccinamate amidohydrolase | 2-Oxosuccinamate + H2O <=> NH3 + Oxaloacetate | cytosol | 3.5.1.-, 3.5.1.3 | hgn:E6W36_08880 | -
2-oxoglutarate-glutamate aminotransferase | L-Aspartate + 2-Oxoglutarate <=> L-Glutamate + Oxaloacetate | cytosol | 2.6.1.1 | rty:RT0046 | -
L-Glutamate:NAD+ oxidoreductase (deaminating) | L-Glutamate + H2O + NAD <=> NH3 + 2-Oxoglutarate + NADH + H+ | cytosol | 1.4.1.2, 1.4.1.3, 1.4.1.4 | rty:RT0744 | -
GOGAT | NADP + 2 L-Glutamate <=> NADPH + 2-Oxoglutarate + L-Glutamine + H+ | cytosol | 1.4.1.13 | pef:A7E78_07215 or cex:CSE_04160 | -
Glutamate Dehydrogenase 2 | H2O + NADP + L-Glutamate <=> NADPH + NH3 + 2-Oxoglutarate + H+ | cytosol | 1.4.1.3, 1.4.1.4 | pef:A7E78_07215 or cex:CSE_04160 | -
2-Oxoglutaramate amidohydrolase | 2-Oxoglutaramate + H2O <=> NH3 + 2-Oxoglutarate | cytosol | 3.5.1.-, 3.5.1.111, 3.5.1.3 | hgn:E6W36_08880 | -
GLUN | H2O + L-Glutamine => NH3 + L-Glutamate | cytosol | 3.5.1.2, 3.5.1.38, 6.3.5.4 | haxi:HAALTHF_04080n | -
Glutamate-Ammonia Ligase | ATP + NH3 + L-Glutamate => ADP + Phosphate + L-Glutamine + H+ | cytosol | 6.3.1.2 | rty:RT0482 | -
L-Aspartate ammonia-lyase | L-Aspartate <=> NH3 + Fumarate | cytosol | 3.5.1.38, 4.3.1.1 | nev:NTE_00759 | -

Genes: rty:RT0744, pef:A7E78_07215, cex:CSE_04160, rty:RT0046, haxi:HAALTHF_04080n, rty:RT0482, hgn:E6W36_08880, nev:NTE_00759